A KEGG organism pathway
Organism: Legionella pneumophila Lens (serogroup 1) (Prokaryotes > Bacteria > other Gammaproteobacteria > Legionella)
The steps and any description are KEGG's general ones. This genome's genes are matched to them by orthology.

## Reactions
- Propanoyl-CoA <=> Propenoyl-CoA. Electron-transferring flavoprotein + Propanoyl-CoA <=> Reduced electron-transferring flavoprotein + Propenoyl-CoA (R04432, EC 1.3.8.1). Catalysed by butyryl-CoA dehydrogenase: lpl0900.
- Propenoyl-CoA <=> 3-Hydroxypropionyl-CoA. 3-Hydroxypropionyl-CoA <=> Propenoyl-CoA + H2O (R03045, EC 4.2.1.17). Catalysed by 3-hydroxyacyl-CoA dehydrogenase / enoyl-CoA hydratase / 3-hydroxybutyryl-CoA epimerase: lpl1429.
- 3-Oxopropanoate => Acetyl-CoA. 3-Oxopropanoate + CoA + NAD+ <=> Acetyl-CoA + CO2 + NADH + H+ (R00705, EC 1.2.1.18, 1.2.1.27). Catalysed by malonate-semialdehyde dehydrogenase (acetylating) / methylmalonate-semialdehyde dehydrogenase: lpl0128.
- 3-Oxopropanoate => Acetyl-CoA. 3-Oxopropanoate + CoA + NADP+ <=> Acetyl-CoA + CO2 + NADPH + H+ (R00706, EC 1.2.1.18). Catalysed by malonate-semialdehyde dehydrogenase (acetylating) / methylmalonate-semialdehyde dehydrogenase: lpl0128.
- beta-Alanine <=> 3-Oxopropanoate. beta-Alanine + 2-Oxoglutarate <=> 3-Oxopropanoate + L-Glutamate (R00908, EC 2.6.1.19). Catalysed by 4-aminobutyrate aminotransferase / (S)-3-amino-2-methylpropionate transaminase / 5-aminovalerate transaminase: gabT (lpl0293).
- beta-Alanine => Pantothenate. ATP + (R)-Pantoate + beta-Alanine <=> AMP + Diphosphate + Pantothenate (R02473, EC 6.3.2.1). Catalysed by pantoate--beta-alanine ligase: panC (lpl2589).
- L-Aspartate => beta-Alanine. L-Aspartate <=> beta-Alanine + CO2 (R00489, EC 4.1.1.11). Catalysed by aspartate 1-decarboxylase: panD (lpl2856).

This pathway is beta-Alanine metabolism - Legionella pneumophila Lens (serogroup 1).
KEGG pathway lpf00410
Class: Metabolism > Metabolism of other amino acids
